blankName (saracardoso/Metabolic_Models): ROS detoxification
Organism: Homo sapiens
10 reactions and 4 genes.

1. MAR03960, EC 1.15.1.1
   2 H+ + 2 O2- -> H2O2 + O2  (cytosol)
   Genes: SOD3 or SOD2 or SOD1
   Evidence: PMID 17603022, 6240978, 7876265

2. MAR03980, EC 1.11.1.6
   2 H2O2 -> 2 H2O + O2  (cytosol)
   Genes: CAT
   Evidence: PMID 12054464, 1657986

3. MAR03982, EC 1.11.1.6
   2 H2O2 -> 2 H2O + O2  (mitochondria)
   Genes: CAT
   Evidence: PMID 12054464, 1657986

4. MAR04767, EC 2.4.1.95
   bilirubin + bilirubin-bisglucuronoside -> 2 bilirubin-monoglucuronoside  (endoplasmic reticulum)

5. MAR06608
   hydroxide -> hydroxyl radical  (cytosol) Closed in the default model.

6. MAR08409, EC 1.15.1.1
   2 H+ + 2 O2- -> H2O2 + O2  (extracellular)
   Genes: SOD3

7. MAR08410, EC 1.15.1.1
   2 H+ + 2 O2- -> H2O2 + O2  (mitochondria)
   Genes: SOD2

8. MAR08413, EC 1.15.1.1
   2 H+ + 2 O2- -> H2O2 + O2  (nucleus)
   Genes: SOD1

9. MAR08415, EC 1.15.1.1
   2 H+ + 2 O2- -> H2O2 + O2  (peroxisome)
   Genes: SOD1

10. Catalase
   2 H2O2 -> 2 H2O + O2  (endoplasmic reticulum) Closed in the default model.

Genes: SOD3, SOD2, SOD1, CAT